Pyruvate metabolism in Streptococcus intermedius JTH08
Subsystem of AGORA2 Streptococcus intermedius JTH08, a genome-scale metabolic model of Streptococcus intermedius JTH08, version 2.01. It holds 15 reactions and 23 genes.

1. acetate kinase, EC 2.7.2.1
   Acetate + ATP ⇌ Acetyl phosphate + ADP  (cytosol)
   Genes: g.27005.CDS.1780
   MetaNetX MNXR390

2. phosphotransacetylase, EC 2.3.1.8
   Acetyl-CoA + hydrogenphosphate ⇌ Acetyl phosphate + Coenzyme A  (cytosol)
   Genes: g.27005.CDS.1641
   MetaNetX MNXR4502

3. alcohol dehydrogenase (glycerol), EC 1.1.1.1
   D-Glyceraldehyde + proton + Nicotinamide adenine dinucleotide - reduced ⇌ Glycerol + Nicotinamide adenine dinucleotide  (cytosol)
   Genes: g.27005.CDS.304 or g.27005.CDS.625 or g.27005.CDS.1497 or g.27005.CDS.178
   MetaNetX MNXR68334

4. S lactate acetaldehyde lyase formate forming
   L-lactate → Acetaldehyde + Formate  (cytosol)
   Genes: g.27005.CDS.317

5. acetaldehyde dehydrogenase (acetylating), EC 1.2.1.10
   Acetaldehyde + Coenzyme A + Nicotinamide adenine dinucleotide ⇌ Acetyl-CoA + proton + Nicotinamide adenine dinucleotide - reduced  (cytosol)
   Genes: g.27005.CDS.178 or g.27005.CDS.244 or g.27005.CDS.428
   MetaNetX MNXR353

6. Acetyl-CoA:carbon-dioxide ligase (ADP-forming), EC 6.4.1.2
   Acetyl-CoA + Carboxybiotin-carboxyl-carrier protein → Holocarboxylase (biotin covalent bound to Lys residue of apoC) + Malonyl-CoA  (cytosol)
   Genes: g.27005.CDS.489 and g.27005.CDS.167
   MetaNetX MNXR48676

7. Pyruvate-flavodoxin oxidoreductase (EC 1.2.7.-), EC 1.2.7.1
   Acetyl-CoA + Carbon dioxide + Reduced ferredoxin ⇌ Coenzyme A + Oxidized ferredoxin + proton + Pyruvate  (cytosol)
   Genes: g.27005.CDS.472
   MetaNetX MNXR84837

8. pyruvate formate lyase, EC 2.3.1.54
   Coenzyme A + Pyruvate → Acetyl-CoA + Formate  (cytosol)
   Genes: (g.27005.CDS.769 or g.27005.CDS.487 or g.27005.CDS.370) or (g.27005.CDS.602 or g.27005.CDS.410 or g.27005.CDS.91)
   MetaNetX MNXR4175

9. L-Lactate dehydrogenase, irreversible
   2 Ferricytochrome c + L-lactate → 2 Ferrocytochrome C + 2 proton + Pyruvate  (cytosol)
   Genes: g.27005.CDS.960

10. L-Lactate dehydrogenase (ubiquinone), EC 1.1.2.3
   L-lactate + Ubiquinone-8 → Pyruvate + Ubiquinol-8  (cytosol)
   Genes: g.27005.CDS.960
   MetaNetX MNXR55668

11. L-Lactate dehydrogenase (menaquinone), EC 1.1.2.3
   L-lactate + Menaquinone 8 → Menaquinol 8 + Pyruvate  (cytosol)
   Genes: g.27005.CDS.960
   MetaNetX MNXR69304

12. phosphoenolpyruvate carboxylase, reversible, EC 4.1.1.31
   proton + Oxaloacetate + hydrogenphosphate ⇌ Carbon dioxide + Water + Phosphoenolpyruvate  (cytosol)
   Genes: g.27005.CDS.263
   MetaNetX MNXR4381

13. Pyrophosphate:acetate phosphotransferase
   Acetate + Diphosphate → Acetyl phosphate + hydrogenphosphate  (cytosol)
   Genes: g.27005.CDS.609
   MetaNetX MNXR8294

14. Hydroxyacylglutathione Hydrolase, EC 3.1.2.6
   Water + (R)-S-lactoylglutathionate(1-) → Reduced glutathione + proton + D-lactate  (cytosol)
   Genes: g.27005.CDS.691
   Rhea 25248; KEGG R01736; MetaNetX MNXR100353

15. Lactoylglutathione Lyase, EC 4.4.1.5
   Reduced glutathione + methylglyoxal → (R)-S-lactoylglutathionate(1-)  (cytosol)
   Genes: g.27005.CDS.1403
   Rhea 19072; KEGG R02530; MetaNetX MNXR100355

Genes: g.27005.CDS.178, g.27005.CDS.244, g.27005.CDS.428, g.27005.CDS.489, g.27005.CDS.167, g.27005.CDS.1780, g.27005.CDS.304, g.27005.CDS.625, g.27005.CDS.1497, g.27005.CDS.691, g.27005.CDS.317, g.27005.CDS.1403, g.27005.CDS.960, g.27005.CDS.769, g.27005.CDS.487, g.27005.CDS.370, g.27005.CDS.602, g.27005.CDS.410, g.27005.CDS.91, g.27005.CDS.472, g.27005.CDS.263, g.27005.CDS.609, g.27005.CDS.1641